GCF_964063395.1_Pediococcus_parvulus_F2-sp2-RGJ_protein_gapfilled_noO2_appliedMedium (Shinzen31/content): Exchange and demand reactions
Organism: an organism or community that the file does not name
70 reactions.

Boundary reactions, extracellular space, both ways: Ca2+; Zn2+; Putrescine; Mg; BIOT; Heme; Calomide; Uracil; Riboflavin; Mn2+; D-Alanine; fe3; Thiamin; Cl-; Ubiquinone-8; BET; K+; Cu2+; Spermidine; H2S2O3; Enterobactin; Fe-enterochlin; H+; Sucrose; O2; L-methionine R-oxide; Sorbitol; D-Mannose; Co2+; crotonobetaine; Galactose; GLUM; ARSENOBETAINE; L-Methionine S-oxide; D-Serine; Glycine; CELB; Cd2+; XAN; L-Methionine; N-Acetyl-D-glucosamine; D-Glucose; Allantoin; D-Methionine; Choline; Pb; L-Glutamine; Hg2+; Gly-Cys; Na+; Carnitine; Butyro-betaine; Salicin; L-Serine; Cytosine; L-Lysine; Phosphate; D-Fructose; Dulcose; Methanol; Choline sulfate; CO2; D-Mannitol; TRHL; H2O; Maltose; Ursin; N-Acetylmuramate.
Boundary reactions, extracellular space, leaves the system: Cobinamide.
Boundary reactions, cytosol, leaves the system: Biomass.